Cardiolipin Biosynthesis CL(8:0/i-18:0/21:0/i-22:0) (SMP0522329)

Organism: Mus musculus
Category: Metabolite Pathway / Metabolic

Description
Cardiolipin (CL) is an important component of the inner mitochondrial membrane where it constitutes about 20% of the total lipid composition. It is essential for the optimal function of numerous enzymes that are involved in mitochondrial energy metabolism (Wikipedia). Cardiolipin biosynthesis occurs mainly in the mitochondria, but there also exists an alternative synthesis route for CDP-diacylglycerol that takes place in the endoplasmic reticulum. This second route may supplement this pathway. All membrane-localized enzymes are coloured dark green in the image. First, dihydroxyacetone phosphate (or glycerone phosphate) from glycolysis is used by the cytosolic enzyme glycerol-3-phosphate dehydrogenase [NAD(+)] to synthesize sn-glycerol 3-phosphate. Second, the mitochondrial outer membrane enzyme glycerol-3-phosphate acyltransferase esterifies an acyl-group to the sn-1 position of sn-glycerol 3-phosphate to form 1-acyl-sn-glycerol 3-phosphate (lysophosphatidic acid or LPA). Third, the enzyme 1-acyl-sn-glycerol-3-phosphate acyltransferase converts LPA into phosphatidic acid (PA or 1,2-diacyl-sn-glycerol 3-phosphate) by esterifying an acyl-group to the sn-2 position of the glycerol backbone. PA is then transferred to the inner mitochondrial membrane to continue cardiolipin synthesis. Fourth, magnesium-dependent phosphatidate cytidylyltransferase catalyzes the conversion of PA into CDP-diacylglycerol. Fifth, CDP-diacylglycerol--glycerol-3-phosphate 3-phosphatidyltransferase synthesizes phosphatidylglycerophosphate (PGP). Sixth, phosphatidylglycerophosphatase and protein-tyrosine phosphatase dephosphorylates PGP to form phosphatidylglycerol (PG). Last, cardiolipin synthase catalyzes the synthesis of cardiolipin by transferring a phosphatidyl group from a second CDP-diacylglycerol to PG. It requires a divalent metal cation cofactor.

Proteins
Glycerol-3-phosphate dehydrogenase [NAD(+)], cytoplasmic (Gpd1, P13707); 1-Acyl-sn-glycerol-3-phosphate acyltransferase epsilon (Agpat5, Q9D1E8); Phosphatidate cytidylyltransferase 2 (Cds2, Q99L43); CDP-diacylglycerol--glycerol-3-phosphate 3-phosphatidyltransferase, mitochondrial (Pgs1, Q8BHF7); Phosphatidylglycerophosphatase and protein-tyrosine phosphatase 1 (Ptpmt1, Q66GT5)

Metabolites
Cytidine monophosphate; Cytidine triphosphate; Dihydroxyacetone phosphate; Glycerol 3-phosphate; Isooctadecanoyl-CoA; LysoPA(8:0/0:0); NAD; NADH; Octanoyl-CoA; PA(8:0/i-18:0); PG(16:0/16:0)

Reactions among these elements
1. Dihydroxyacetone phosphate + NADH => Glycerol 3-phosphate + NAD; catalysed by Glycerol-3-phosphate dehydrogenase [NAD(+)], cytoplasmic (Gpd1)
2. Octanoyl-CoA + Glycerol 3-phosphate => Coenzyme A + LysoPA(8:0/0:0); catalysed by Glycerol-3-phosphate acyltransferase (Gpam)
3. LysoPA(8:0/0:0) + Isooctadecanoyl-CoA => Coenzyme A + PA(8:0/i-18:0); catalysed by 1-Acyl-sn-glycerol-3-phosphate acyltransferase epsilon

References
PMID 3027100, PMID 3755721, PMID 3015943, PMID 1721057, PMID 16682971, PMID 16141072